Glycine, serine and threonine metabolism in an organism or community that the file does not name
Subsystem of target_model_Cluster09_nrps_t1pks (kaist-sbml/gem), a genome-scale metabolic model of an organism or community that the file does not name. It holds 4 reactions and 5 genes.

- Ammonium + 5,10-Methylenetetrahydrofolate + dihydrolipoylprotein <=> S(8)-aminomethyldihydrolipoylprotein + 5,6,7,8-Tetrahydrofolate in the cytoplasm. S-aminomethyldihydrolipoylprotein:(6S)-tetrahydrofolate aminomethyltransferase (ammonia-forming), encoded by SAP1_RS20840 or SAP1_RS35800.
- Hydrogen peroxide + methylglyoxal + Ammonium <=> H2O + O2 + ammonioacetone in the cytoplasm. aminoacetone:oxygen oxidoreductase(deaminating), encoded by SAP1_RS11320.
- Ectoine + H2O <=> N(gamma)-Acetyldiaminobutyrate in the cytoplasm. Ectoine hydro-lyase, encoded by SAP1_RS32980.
- CoA + N(gamma)-Acetyldiaminobutyrate + H+ <=> Acetyl-CoA + L-2,4-diazaniumylbutyrate in the cytoplasm. acetyl-CoA:L-2,4-diaminobutanoate N4-acetyltransferase, encoded by SAP1_RS32990.

Genes: SAP1_RS20840, SAP1_RS35800, SAP1_RS11320, SAP1_RS32990, SAP1_RS32980